One subsystem of bin_101 (msysbio/microbetag), a genome-scale metabolic model of an organism or community that the file does not name: 27 reactions and 7 genes.
The model file names no subsystems; reactions are grouped by the subsystem or pathway that their identifiers have in BiGG, VMH, KEGG or MetaCyc, so a group may be only a fragment of its pathway.

1. Acetaldehyde reversible transport
   Acetaldehyde [extracellular space] ⇌ Acetaldehyde [cytosol]
   Genes: none (spontaneous)
   MetaNetX MNXR95212

2. N-acetylneuraminate proton symport
   N-Acetylneuraminate [extracellular space] + H+ [extracellular space] → N-Acetylneuraminate [cytosol] + H+ [cytosol]
   Genes: c_000000004947_47
   Rhea 28987, 28988; MetaNetX MNXR95291

3. L arganine reversible transport via proton symport
   L-Arginine [extracellular space] + H+ [extracellular space] → L-Arginine [cytosol] + H+ [cytosol]
   Genes: c_000000329150_4
   MetaNetX MNXR95953

4. ARGtiDF
   L-Arginine [extracellular space] ⇌ L-Arginine [cytosol]
   Genes: c_000000329150_4
   Rhea 32143, 32144; MetaNetX MNXR95951

5. Benzoate transport (diffusion)
   Benzoate [extracellular space] ⇌ Benzoate [cytosol]
   Genes: none (spontaneous)
   Rhea 32811, 32812; MetaNetX MNXR96370

6. CO2 transporter via diffusion
   CO2 [extracellular space] ⇌ CO2 [cytosol]
   Genes: none (spontaneous)
   MetaNetX MNXR96810

7. Deoxyribose transport via ABC system
   ATP [cytosol] + Deoxyribose [extracellular space] + H2O [cytosol] → ADP [cytosol] + Deoxyribose [cytosol] + H+ [cytosol] + Phosphate [cytosol]
   Genes: c_000000008294_23
   MetaNetX MNXR97782

8. H2O transport via diffusion
   H2O [extracellular space] ⇌ H2O [cytosol]
   Genes: none (spontaneous)
   Rhea 29667, 29668; MetaNetX MNXR98641

9. LYStiDF
   L-Lysine [extracellular space] ⇌ L-Lysine [cytosol]
   Genes: c_000000329150_4
   MetaNetX MNXR101269

10. L lactate reversible transport via proton symport
   H+ [extracellular space] + L-Lactate [extracellular space] → H+ [cytosol] + L-Lactate [cytosol]
   Genes: c_000000004018_7
   Rhea 29415, 29416; MetaNetX MNXR101277

11. Maltose transport in via proton symport
   H+ [extracellular space] + Maltose [extracellular space] → H+ [cytosol] + Maltose [cytosol]
   Genes: c_000000004947_47
   MetaNetX MNXR101365

12. D mannose transport in via proton symport
   H+ [extracellular space] + D-Mannose [extracellular space] → H+ [cytosol] + D-Mannose [cytosol]
   Genes: c_000000004947_47
   MetaNetX MNXR101403

13. Sodium proton antiporter  HNA is 11
   H+ [extracellular space] + Sodium [cytosol] → H+ [cytosol] + Sodium [extracellular space]
   Genes: c_000000001749_34
   Rhea 29419, 29420; MetaNetX MNXR101803

14. Ornithine transport via diffusion
   Ornithine [extracellular space] ⇌ Ornithine [cytosol]
   Genes: c_000000329150_4
   MetaNetX MNXR102223

15. Phosphate reversible transport via symport
   H+ [extracellular space] + Phosphate [extracellular space] → H+ [cytosol] + Phosphate [cytosol]
   Genes: c_000000005343_6
   Rhea 29939, 29940; MetaNetX MNXR102872

16. Na+/Proline-L symporter
   Sodium [extracellular space] + L-Proline [extracellular space] → Sodium [cytosol] + L-Proline [cytosol]
   Genes: c_000000002768_19
   Rhea 28967, 28968; MetaNetX MNXR103197

17. Spermidine transport in via proton antiport
   H+ [extracellular space] + Spermidine [cytosol] → H+ [cytosol] + Spermidine [extracellular space]
   Rhea 28735, 28736; MetaNetX MNXR104497

18. Sucrose transport in via proton symport
   H+ [extracellular space] + Sucrose [extracellular space] → H+ [cytosol] + Sucrose [cytosol]
   Genes: c_000000004947_47
   MetaNetX MNXR104640

Boundary reactions, cytosol, both ways: N-Acetyl-L-glutamate; 4-Aminobutanal.

Boundary reactions, extracellular space, both ways: L-Arabinose; Hypoxanthine; Nitric oxide; Octadecenoate (n-C18:1); Protoheme; L-Homoserine.

Boundary reactions, extracellular space, leaves the system: NMN.

Subsystem: Transport, extracellular